One subsystem of Lactobacillus reuteri strain 117n (Tjmoutinho/Lactobacillus), a genome-scale metabolic model of Limosilactobacillus reuteri: 12 reactions and 14 genes.
The model file names no subsystems; reactions are grouped by the subsystem or pathway that their identifiers have in BiGG, VMH, KEGG or MetaCyc, so a group may be only a fragment of its pathway.

reaction | equation | compartment | EC | gene rule | PMID
ATP:L-aspartate 4-phosphotransferase | ATP + L-Aspartate <=> ADP + 4-Phospho-L-aspartate | cytosol | 2.7.2.4 | 1598_._328_._peg_._1120 | -
L-Aspartate-4-semialdehyde:NADP+ oxidoreductase (phosphorylating) | NADPH + H+ + 4-Phospho-L-aspartate => NADP + Phosphate + L-Aspartate4-semialdehyde | cytosol | 1.2.1.11 | 1598_._328_._peg_._1127 or 1598_._328_._peg_._1127 | -
ATP:(R)-glycerate 3-phosphotransferase | ATP + Glycerate <=> ADP + H+ + 3-Phosphoglycerate | cytosol | 2.7.1.31 | 1598_._328_._peg_._1128 | -
rxn12191 | NADP + Choline <=> NADPH + H+ + Betaine aldehyde | cytosol | 1.1.1.-, 1.1.1.1 | 1598_._328_._peg_._1311 or 1598_._328_._peg_._2096 or 1598_._328_._peg_._2135 or 1598_._328_._peg_._758 | -
choline dehydrogenase | NAD + Choline <=> NADH + H+ + Betaine aldehyde | cytosol | 1.1.1.1 | 1598_._328_._peg_._1311 or 1598_._328_._peg_._2096 or 1598_._328_._peg_._2135 or 1598_._328_._peg_._758 | -
L-cystathionine cysteine-lyase (deaminating; 2-oxobutanoate-forming) | H2O + Cystathionine => NH3 + L-Cysteine + 2-Oxobutyrate | cytosol | 4.4.1.1 | 1598_._328_._peg_._364 | -
L-serine hydro-lyase (adding hydrogen sulfide, L-cysteine-forming) | L-Serine + H+ + H2S <=> H2O + L-Cysteine | cytosol | 4.2.1.22 | 1598_._328_._peg_._240 | -
L-threonine acetaldehyde-lyase (glycine-forming) | Glycine + Acetaldehyde => L-Threonine | cytosol | 4.1.2.5 | - | -
L-serine ammonia-lyase | L-Serine => NH3 + Pyruvate | cytosol | 4.2.1.13, 4.3.1.17, 4.3.1.19 | 1598_._328_._peg_._12 and 1598_._328_._peg_._13 | -
5,10-Methylenetetrahydrofolate:glycine hydroxymethyltransferase | H2O + Glycine + 5-10-Methylenetetrahydrofolate <=> L-Serine + Tetrahydrofolate | cytosol | 2.1.2.1 | 1598_._328_._peg_._1475 | -
L-serine hydro-lyase [adding 1-C-(indol-3-yl)glycerol 3-phosphate; L-tryptophan and glyceraldehyde-3-phosphate-forming] | L-Serine + Indoleglycerol phosphate => H2O + L-Tryptophan + Glyceraldehyde3-phosphate | cytosol | 4.2.1.20 | 1598_._328_._peg_._1877 | -
S-aminomethyldihydrolipoylprotein:(6S)-tetrahydrofolate aminomethyltransferase (ammonia-forming) | Tetrahydrofolate + S-Aminomethyldihydrolipoylprotein => NH3 + 5-10-Methylenetetrahydrofolate + Dihydrolipolprotein | cytosol | 2.1.2.10 | 1598_._328_._peg_._57 | -

Subsystem: Glycine, serine and threonine metabolism